One subsystem of model (C-CoMP-STC/GEM-mit1002), a genome-scale metabolic model of an organism or community that the file does not name: 14 reactions and 9 genes.
The model file names no subsystems; reactions are grouped by the subsystem or pathway that their identifiers have in BiGG, VMH, KEGG or MetaCyc, so a group may be only a fragment of its pathway.

- 2-Oxoglutarate + L-histidinol-phosphate ⇌ L-Glutamate + imidazole acetol-phosphate in the cytosol. 5-Amino-2-oxopentanoate:2-oxoglutarate aminotransferase (EC 2.6.1.9), encoded by GCF_001077695.1_assembly_NZ_JXRW01000043.1_27_CDS and GCF_001077695.1_assembly_NZ_JXRW01000018.1_7_CDS.
- L-Glutamate + Formamide → H2O + N-Formimino-L-glutamate in the cytosol. N-Formimino-L-glutamate formiminohydrolase (EC 3.5.3.8), encoded by GCF_001077695.1_assembly_NZ_JXRW01000065.1_9_CDS.
- ATP + PRPP → PPi + H+ + Phosphoribosyl-ATP in the cytosol. 1-(5-phospho-D-ribosyl)-ATP:diphosphate phospho-alpha-D-ribosyl-transferase (EC 2.4.2.17), encoded by GCF_001077695.1_assembly_NZ_JXRW01000043.1_29_CDS.
- H2O + Phosphoribosyl-ATP → 2 H+ + Phosphoribosyl-AMP + PPi in the cytosol. Phosphoribosyl-ATP pyrophosphohydrolase (EC 3.6.1.31), no gene assigned.
- Phosphoribosyl-AMP + H2O → phosphoribosylformiminoaicar-phosphate in the cytosol. 1-(5-phospho-D-ribosyl)-AMP 1,6-hydrolase (EC 3.5.4.19), no gene assigned.
- H+ + phosphoribosylformiminoaicar-phosphate ⇌ phosphoribulosylformimino-AICAR-phosphate in the cytosol. N-(5'-Phospho-D-ribosylformimino)-5-amino-1- (5''-phospho-D-ribosyl)-4-imidazolecarboxamide ketol-isomerase (EC 5.3.1.16), encoded by GCF_001077695.1_assembly_NZ_JXRW01000043.1_24_CDS.
- phosphoribulosylformimino-AICAR-phosphate + L-Glutamine → D-erythro-imidazol-glycerol-phosphate + 2 H+ + L-Glutamate + AICAR in the cytosol. Imidazole-glycerol-3-phosphate synthase (EC 2.4.2.-, 4.1.3.-, 4.3.2.10), no gene assigned.
- D-erythro-imidazol-glycerol-phosphate → imidazole acetol-phosphate + H2O in the cytosol. D-erythro-1-(Imidazol-4-yl)glycerol 3-phosphate hydro-lyase (EC 4.2.1.19), no gene assigned.
- H2O + H+ + 4-Imidazolone-5-propanoate → N-Formimino-L-glutamate in the cytosol. 4-imidazolone-5-propanoate amidohydrolase (EC 3.5.2.7), encoded by GCF_001077695.1_assembly_NZ_JXRW01000065.1_10_CDS.
- H+ + 4-Imidazolone-5-propanoate ⇌ H2O + Urocanate in the cytosol. 4,5-Dihydro-4-oxo-5-imidazolepropanoate hydro-lyase (EC 4.2.1.49), encoded by GCF_001077695.1_assembly_NZ_JXRW01000065.1_12_CDS.
- L-histidinol-phosphate + H2O → L-Histidinol + Phosphate in the cytosol. L-Histidinol-phosphate phosphohydrolase (EC 3.1.3.15), no gene assigned.
- NAD + L-Histidinol ⇌ NADH + H+ + L-Histidinal in the cytosol. L-Histidinol:NAD+ oxidoreductase (EC 1.1.1.23), encoded by GCF_001077695.1_assembly_NZ_JXRW01000043.1_28_CDS.
- H2O + NAD + L-Histidinal → NADH + 2 H+ + L-Histidine in the cytosol. L-Histidinal:NAD+ oxidoreductase (EC 1.1.1.23), encoded by GCF_001077695.1_assembly_NZ_JXRW01000043.1_28_CDS.
- L-Histidine → NH3 + Urocanate in the cytosol. L-histidine ammonia-lyase (urocanate-forming) (EC 4.3.1.3), encoded by GCF_001077695.1_assembly_NZ_JXRW01000065.1_13_CDS.

Genes: GCF_001077695.1_assembly_NZ_JXRW01000043.1_27_CDS, GCF_001077695.1_assembly_NZ_JXRW01000018.1_7_CDS, GCF_001077695.1_assembly_NZ_JXRW01000065.1_13_CDS, GCF_001077695.1_assembly_NZ_JXRW01000043.1_29_CDS, GCF_001077695.1_assembly_NZ_JXRW01000043.1_28_CDS, GCF_001077695.1_assembly_NZ_JXRW01000043.1_24_CDS, GCF_001077695.1_assembly_NZ_JXRW01000065.1_10_CDS, GCF_001077695.1_assembly_NZ_JXRW01000065.1_9_CDS, GCF_001077695.1_assembly_NZ_JXRW01000065.1_12_CDS

Subsystem: Histidine metabolism